AGORA2 Pseudomonas putida HB3267: Vitamin B2 metabolism
Organism: Pseudomonas putida HB3267
14 reactions and 15 genes.
Reactions are grouped by the subsystem they have in other AGORA2 strains.

reaction | equation | compartment | EC | gene rule | PMID
3,4-Dihydroxy-2-butanone-4-phosphate synthase | D-ribulose 5-phosphate(2-) → 3,4-dihydroxy-2-butanone 4-phosphate + Formate + H+ | cytoplasm | 4.1.99.12 | 1215088.3."3277_6.peg or 1215088.3.609_6.peg or 1215088.3.621_6".peg | -
riboflavin synthase | 4-(1-D-Ribitylamino)-5-aminouracil + 3,4-dihydroxy-2-butanone 4-phosphate → 6,7-Dimethyl-8-(1-D-ribityl)lumazine + 2 H2O + phosphate | cytoplasm | 2.5.1.9 | 1215088.3.610_8.peg | -
riboflavin synthase | 2 6,7-Dimethyl-8-(1-D-ribityl)lumazine → 4-(1-D-Ribitylamino)-5-aminouracil + Riboflavin | cytoplasm | 2.5.1.9 | 1215088.3."2998_10.peg or 1215088.3.608_10".peg | -
Riboflavin Kinase | ATP + Riboflavin → ADP + FMN + H+ | cytoplasm | 2.7.1.26 | 1215088.3.704_17_19.peg | -
FMN Adenylyltransferase | ATP + FMN + H+ → FAD + Diphosphate | cytoplasm | 2.7.7.2 | 1215088.3.704_17_19.peg | -
FMN reductase | FMN + H+ + NADH → Reduced FMN + NAD+ | cytoplasm | 1.5.1.29 | B479_RS01630 | -
diaminohydroxyphosphoribosylaminopryrimidine deaminase (25drapp) | 2,5-Diamino-6-(ribosylamino)-4-(3H)-pyrimidinone 5-phosphate + H2O + H+ → 5-Amino-6-(5-phosphoribosylamino)uracil + Ammonium | cytoplasm | 3.5.4.26 | 1215088.3.607_2_5.peg | -
5-amino-6-(5-phosphoribosylamino)uracil reductase | 5-Amino-6-(5-phosphoribosylamino)uracil + H+ + NADPH → 5-Amino-6-(5-phosphoribitylamino)uracil + NADP+ | cytoplasm | 1.1.1.193 | 1215088.3.607_2_5.peg | -
pyrimidine phosphatase | 5-Amino-6-(5-phosphoribitylamino)uracil + H2O → 4-(1-D-Ribitylamino)-5-aminouracil + phosphate | cytoplasm | 3.1.3.- | - | -
Ferroxidase | 4 Fe2+ + 4 H+ + O2 → 4 Fe3+ + 2 H2O | cytoplasm | 1.16.3.1 | B479_RS20460 | -
GTP cyclohydrolase II | GTP + 3 H2O → 2,5-Diamino-6-hydroxy-4-(5-phosphoribosylamino)-pyrimidine + Formate + 2 H+ + Diphosphate | cytoplasm | 3.5.4.25 | 1215088.3."3277_6.peg or 1215088.3.609_6.peg or 1215088.3.615".peg | -
diaminohydroxyphosphoribosylaminopyrimidine deaminase | 2,5-Diamino-6-hydroxy-4-(5-phosphoribosylamino)-pyrimidine + H2O + H+ → 5-Amino-6-(5-phosphoribosylamino)uracil + Ammonium | cytoplasm | 3.5.4.26 | B479_RS03095 and B479_RS03095 | -
GTP diphosphokinase | ATP + GTP → AMP + Guanosine 3-diphosphate 5-triphosphate + H+ | cytoplasm | 2.7.6.5 | B479_RS06385 or B479_RS26385 | -
5-Nucleotidase (dTMP) | H2O + NMN → phosphate + N-Ribosylnicotinamide | cytoplasm | 3.1.3.35, 3.1.3.5, 3.1.3.89 | B479_RS10930 | -

Genes: 1215088.3.607_2_5.peg, 1215088.3."3277_6.peg, 1215088.3.609_6.peg, 1215088.3.621_6".peg, B479_RS03095, B479_RS20460, 1215088.3.704_17_19.peg, B479_RS01630, 1215088.3.615".peg, B479_RS06385, B479_RS26385, B479_RS10930, 1215088.3.610_8.peg, 1215088.3."2998_10.peg, 1215088.3.608_10".peg